One subsystem of KBase model GCF_001677275.1, a genome-scale metabolic model of Vibrio breoganii: 12 reactions and 12 genes.
The model file names no subsystems; reactions are grouped by the subsystem or pathway that their identifiers have in BiGG, VMH, KEGG or MetaCyc, so a group may be only a fragment of its pathway.

- 1-deoxy-D-xylulose5-phosphate + 3-Amino-2-oxopropyl phosphate => 2 H2O + Phosphate + H+ + Pyridoxine phosphate in the cytosol. pyridoxine 5'-phosphate synthase (EC 2.6.99.2), encoded by A6E01_RS10885.
- ATP + Pyridoxol <=> ADP + H+ + Pyridoxine phosphate in the cytosol. ATP:pyridoxine 5'-phosphotransferase (EC 2.7.1.-, 2.7.1.35), encoded by A6E01_RS15445 and A6E01_RS03900.
- O2 + Pyridoxine phosphate => Pyridoxal phosphate + H2O2 in the cytosol. Pyridoxine 5-phosphate:oxygen oxidoreductase (deaminating) (EC 1.4.3.5), encoded by A6E01_RS13105.
- ATP + Pyridoxal <=> ADP + Pyridoxal phosphate + H+ in the cytosol. ATP:pyridoxal 5'-phosphotransferase (EC 2.7.1.35), encoded by A6E01_RS15445 and A6E01_RS03900.
- H2O + NAD + D-Erythrose4-phosphate => NADH + 2 H+ + 4-Phosphoerythronate in the cytosol. D-erythrose 4-phosphate:NAD+ oxidoreductase (EC 1.2.1.72), encoded by (A6E01_RS00400 and A6E01_RS08390) or A6E01_RS11020.
- NAD + 4-Phosphoerythronate <=> NADH + H+ + 2-Oxo-3-hydroxy-4-phosphobutanoate in the cytosol. 4-phospho-D-erythronate:NAD+ 2-oxidoreductase (EC 1.1.1.290), encoded by A6E01_RS08500.
- 2-Oxoglutarate + 4-(Phosphonooxy)-threonine <=> L-Glutamate + 2-Oxo-3-hydroxy-4-phosphobutanoate in the cytosol. O-Phospho-4-hydroxy-L-threonine:2-oxoglutarate aminotransferase (EC 2.6.1.52), encoded by A6E01_RS07260.
- NAD + 4-(Phosphonooxy)-threonine <=> NADH + H+ + 2-Amino-3-oxo-4-phosphonooxybutyrate in the cytosol. NAD-dependent threonine 4-phosphate dehydrogenase (EC 1.1.1.262), encoded by A6E01_RS08985 and A6E01_RS01595.
- H2O + 4-(Phosphonooxy)-threonine => Phosphate + 4-Hydroxy-L-threonine in the cytosol. O-Phospho-4-hydroxy-L-threonine phospho-lyase (adding water) (EC 4.2.3.1), encoded by A6E01_RS02230.
- ATP + PM <=> ADP + H+ + Pyridoxamine phosphate in the cytosol. ATP:pyridoxal 5'-phosphotransferase (EC 2.7.1.35), encoded by A6E01_RS15445 and A6E01_RS03900.
- H2O + O2 + Pyridoxamine phosphate => NH3 + Pyridoxal phosphate + H2O2 in the cytosol. Pyridoxamine-5'-phosphate:oxygen oxidoreductase (deaminating) (EC 1.4.3.5), encoded by A6E01_RS13105.
- L-Glutamine + Glyceraldehyde3-phosphate + D-Ribulose5-phosphate => 3 H2O + Phosphate + Pyridoxal phosphate + L-Glutamate + H+ in the cytosol. Pyridoxal 5-phosphate synthase, no gene assigned.

Genes: A6E01_RS10885, A6E01_RS00400, A6E01_RS08390, A6E01_RS11020, A6E01_RS13105, A6E01_RS08985, A6E01_RS01595, A6E01_RS08500, A6E01_RS15445, A6E01_RS03900, A6E01_RS02230, A6E01_RS07260

Subsystem: Vitamin B6 metabolism